Lactobacillus iners LEAF 3008A-a (Tjmoutinho/Lactobacillus): genome-scale metabolic model of Lactobacillus iners
File 879304.3.xml in the GitHub repository Tjmoutinho/Lactobacillus.

The model has 771 reactions, 847 metabolites and 328 genes. Metabolites by compartment: cytosol 758, extracellular 89.
The model file names no subsystems; reactions are grouped by the subsystem or pathway that their identifiers have in BiGG, VMH, KEGG or MetaCyc, so a group may be only a fragment of its pathway.

Subsystems (reactions, genes):
- Reactions with no subsystem: 227, 151
- Transport: 91, 44
- Exchange and demand reactions: 90, 0
- Pyrimidine metabolism: 35, 31
- Purine metabolism: 33, 26
- Porphyrin and chlorophyll metabolism: 18, 4
- Glycolysis / Gluconeogenesis: 13, 16
- Amino sugar and nucleotide sugar metabolism: 12, 9
- Pentose phosphate pathway: 11, 10
- Folate biosynthesis: 10, 6
- Galactose metabolism: 10, 11
- Pantothenate and CoA biosynthesis: 9, 4
- Glycerophospholipid metabolism: 9, 7
- Terpenoid backbone biosynthesis: 9, 7
- Starch and sucrose metabolism: 8, 8
- One carbon pool by folate: 8, 5
- Nicotinate and nicotinamide metabolism: 8, 7
- Peptidoglycan biosynthesis: 7, 5
- Glycine, serine and threonine metabolism: 7, 4
- Fatty acid elongation: 6, 1
- Anthocyanin biosynthesis: 6, 1
- Ubiquinone and other terpenoid-quinone biosynthesis: 6, 0
- Propanoate metabolism: 5, 6
- Cysteine and methionine metabolism: 5, 5
- Vitamin B6 metabolism: 5, 2
- Alanine, aspartate and glutamate metabolism: 5, 5
- Fructose and mannose metabolism: 5, 4
- Pentose and glucuronate interconversions: 5, 5
- Primary bile acid biosynthesis: 4, 1
- Atrazine degradation: 4, 2
- Retinol metabolism: 4, 2
- Riboflavin metabolism: 3, 2
- Histidine metabolism: 3, 3
- superpathway of chorismate metabolism: 3, 1
- Chloroalkane and chloroalkene degradation: 3, 2
- Lysine biosynthesis: 3, 0
- Drug metabolism - cytochrome P450: 3, 1
- Glutathione metabolism: 3, 3
- Thiamine metabolism: 3, 3
- D-Glutamine and D-glutamate metabolism: 3, 2
- Methane metabolism: 2, 4
- Taurine and hypotaurine metabolism: 2, 3
- Arginine and proline metabolism: 2, 1
- Fatty Acid Degradation: 2, 2
- Steroid biosynthesis: 2, 1
- Carbon fixation in photosynthetic organisms: 2, 2
- Ether lipid metabolism: 2, 1
- Pyruvate metabolism: 2, 3
- Naphthalene degradation: 2, 1
- D-Alanine metabolism: 2, 2
- Carotenoid biosynthesis: 2, 3
- Valine, leucine and isoleucine degradation: 2, 1
- Glycerolipid metabolism: 2, 2
- Zeatin biosynthesis: 2, 1
- Fatty acid biosynthesis: 2, 0
- (aminomethyl)phosphonate degradation: 1, 1
- beta-Alanine metabolism: 1, 1
- Phosphonate and phosphinate metabolism: 1, 1
- pyruvate fermentation to opines: 1, 1
- Phenylalanine metabolism: 1, 1
- poly(ribitol phosphate) wall teichoic acid biosynthesis I (B. subtilis): 1, 1
- fructan biosynthesis: 1, 1
- glycerol degradation I: 1, 2
- citrate lyase activation: 1, 1
- Clavulanic acid biosynthesis: 1, 1
- Synthesis and degradation of ketone bodies: 1, 1
- Lysine degradation: 1, 0
- Butanoate metabolism: 1, 1
- Streptomycin biosynthesis: 1, 2
- rubber biosynthesis: 1, 1
- Nitrogen metabolism: 1, 1
- sophoraflavanone G biosynthesis: 1, 1
- glycerol degradation V: 1, 3
- heterolactic fermentation: 1, 1
- ATP biosynthesis: 1, 5
- Lipopolysaccharide biosynthesis: 1, 1
- dibenzothiophene desulfurization: 1, 1
- Cyanoamino acid metabolism: 1, 1
- Phenylalanine, tyrosine and tryptophan biosynthesis: 1, 1
- Metabolism of xenobiotics by cytochrome P450: 1, 1
- Ascorbate and aldarate metabolism: 1, 1
- Glycosphingolipid biosynthesis - ganglio series: 1, 1
- vicianin bioactivation: 1, 1
- Drug metabolism - other enzymes: 1, 1
- C5-Branched dibasic acid metabolism: 1, 1
- Tyrosine metabolism: 1, 1
- sedoheptulose bisphosphate bypass: 1, 3
- pentose phosphate pathway (oxidative branch) I: 1, 1
- Caprolactam degradation: 1, 1
- L-leucine degradation I: 1, 0
- L-isoleucine degradation I: 1, 0
- glycine betaine biosynthesis IV (from glycine): 1, 0
- Valine, leucine and isoleucine biosynthesis: 1, 0
- enterobacterial common antigen biosynthesis: 1, 0

Biomass reaction GramPositiveBiomass auto biomass: 41.2914 ATP + 0.00793966 NAD + 0.00793966 NADP + 0.00793966 CoA + 0.00793966 FAD + 0.00793966 Pyridoxal phosphate + 0.00793966 S-Adenosyl-L-methionine + 0.261005 L-Glutamate + 0.00793966 Heme + 0.00793966 Mn2+ + 0.409331 Glycine + 0.00793966 Zn2+ + 0.267561 L-Alanine + 0.0424026 GTP + 0.323695 L-Lysine + 0.148326 L-Aspartate + 0.00793966 GSH + 0.00793966 Sulfate + 0.193398 L-Arginine + 0.0261242 CTP + 0.261005 L-Glutamine + 0.216753 L-Serine + 0.00793966 TPP + 0.00793966 Cu2+ + 0.113498 L-Methionine + 0.0282247 UTP + 0.00793966 Ca2+ + 0.0544956 L-Tryptophan + 0.176189 L-Phenylalanine + 41.257 H+ + 0.11104 L-Tyrosine + 0.056954 L-Cysteine + 0.00793966 Tetrahydrofolate + 0.00793966 Cl- + 0.34746 L-Leucine + 0.0181509 dATP + 0.00793966 Putrescine + 0.0819482 L-Histidine + 0.161028 L-Proline + 0.148326 L-Asparagine + 0.00793966 Co2+ + 0.307716 L-Valine + 0.186842 L-Threonine + 0.00793966 Calomide + 0.00793966 10-Formyltetrahydrofolate + 0.00793966 K+ + 0.00793966 Riboflavin + 0.00872737 dGTP + 0.00793966 Mg + 0.00793966 Spermidine + 0.270429 L-Isoleucine + 0.00793966 5-Methyltetrahydrofolate + 0.00872737 dCTP + 0.0181509 TTP + 0.00793966 Siroheme + 0.00180606 Bactoprenyl diphosphate + 0.00793966 Fe2+ + 0.00793966 fe3 + 0.00180606 tcam + 0.00793966 ACP + 0.00793966 2-Demethylmenaquinone 8 + 0.00793966 Menaquinone 8 + 0.00858713 phosphatidylethanolamine dioctadecanoyl + 0.00858713 Phosphatidylglycerol dioctadecanoyl + 0.00793966 Ubiquinone-8 + 0.00180606 Peptidoglycan polymer (n subunits) + 0.00180606 glycerol teichoic acid (n=45), linked, unsubstituted + 0.00180606 glycerol teichoic acid (n=45), linked, D-ala substituted + 0.00180606 glycerol teichoic acid (n=45), linked, glucose substituted + 0.00858713 Diisoheptadecanoylphosphatidylethanolamine + 0.00858713 Dianteisoheptadecanoylphosphatidylethanolamine + 0.00858713 Diisoheptadecanoylphosphatidylglycerol + 0.00858713 Dianteisoheptadecanoylphosphatidylglycerol + 0.00180606 Stearoyllipoteichoic acid (n=24), linked, unsubstituted + 0.00180606 Isoheptadecanoyllipoteichoic acid (n=24), linked, unsubstituted + 0.00180606 Anteisoheptadecanoyllipoteichoic acid (n=24), linked, unsubstituted + 0.00180606 Stearoyllipoteichoic acid (n=24), linked, glucose substituted + 0.00180606 Isoheptadecanoyllipoteichoic acid (n=24), linked, glucose substituted + 0.00180606 Anteisoheptadecanoyllipoteichoic acid (n=24), linked, glucose substituted + 0.00180606 Stearoyllipoteichoic acid (n=24), linked, N-acetyl-D-glucosamine + 0.00180606 Isoheptadecanoyllipoteichoic acid (n=24), linked, N-acetyl-D-glucosamine + 0.00180606 Anteisoheptadecanoyllipoteichoic acid (n=24), linked, N-acetyl-D-glucosamine + 0.00180606 Stearoyllipoteichoic acid (n=24), linked, D-alanine substituted + 0.00180606 Isoheptadecanoyllipoteichoic acid (n=24), linked, D-alanine substituted + 0.00180606 Anteisoheptadecanoyllipoteichoic acid (n=24), linked, D-alanine substituted + 0.00858713 Stearoylcardiolipin (B. subtilis) + 0.00858713 Isoheptadecanoylcardiolipin (B. subtilis) + 0.00858713 Anteisoheptadecanoylcardiolipin (B. subtilis) + Protein biosynthesis + DNA replication + RNA transcription => 45.354 H2O + 41.257 ADP + 41.2491 Phosphate + 0.184903 PPi + 0.00793966 Dimethylbenzimidazole + 0.00793966 Cobinamide + Biomass + 0.00793966 apo-ACP + 0.00722423 Peptidoglycan polymer (n-1 subunits)